model_thermotolerans_curado (saranicolesousa/S4WC): Starch and sucrose metabolism
Organism: an organism or community that the file does not name
6 reactions and 5 genes.
The model file names no subsystems; reactions are grouped by the subsystem or pathway that their identifiers have in BiGG, VMH, KEGG or MetaCyc, so a group may be only a fragment of its pathway.

1. UDPglucose:D-glucose-6-phosphate 1-D-glucosyltransferase (2.4.1.15) (UF01101_C)
   alpha-D-glucose 6-phosphate(2-) + UDP-D-glucose(2-) -> H+ + alpha,alpha-trehalose 6-phosphate(2-) + UDP(3-)  (cytosol)
   Genes: XP_002552421.1

2. Trehalose-6-phosphate phosphohydrolase (3.1.3.12) (UF01620_C)
   H2O + alpha,alpha-trehalose 6-phosphate(2-) -> phosphate + alpha,alpha-trehalose  (cytosol)
   Genes: XP_002556207.1

3. alpha.alpha-trehalose glucohydrolase (3.2.1.28) (UF01728_C)
   H2O + alpha,alpha-trehalose -> 2 alpha-D-glucose  (cytosol)
   Genes: XP_002552471.1

4. UDPglucose:1.3-D-glucan 3-D-glucosyltransferase (2.4.1.34) (UF01108_C)
   UDP-D-glucose(2-) -> (1->3)-beta-D-glucan + H+ + UDP(3-)  (cytosol)
   Genes: XP_002555801.1

5. 1.3-D-Glucan glucanohydrolase (3.2.1.58) (UF01734_C)
   (1->3)-beta-D-glucan + H2O -> alpha-D-glucose  (cytosol)
   Genes: XP_002552547.1

6. 1.3-D-Glucan glucanohydrolase (3.2.1.58) (UF01734_O)
   (1->3)-beta-D-glucan + H2O -> alpha-D-glucose  (extracellular)
   Genes: XP_002552547.1